Pathway: Sulfur cycle - Salinarchaeum sp. IM2453
KEGG pathway saim01320
Organism: Salinarchaeum sp. IM2453 (Prokaryotes > Archaea > Methanobacteriota > Salinarchaeum)
The steps and any description are KEGG's general ones. This genome's genes are matched to them by orthology.
Class: Pathway map

Sulfur is one of the six most common chemical elements CHNOPS that constitute living organisms. This map shows a biogeochemical cycle of sulfur compounds and how different microorganisms are responsible for chemical transformations under different environments including atmospheric, hydrospheric and lithospheric environments. Details of chemical reactions and responsible enzymes are shown in map00920 for Sulfur metabolism. Here chemical transformations are represented by KEGG modules, including sulfur reduction from elemental sulfur to hydrogen sulfide by sulfur-reducing bacteria and archaea, sulfide oxidation from hydrogen sulfide to elemental sulfur by sulfur-oxidizing phototrophs, sulfur oxidataion from thiosulfate to sulfate by sulfur-oxidizing chemotrophs, dissimilatory sulfate reduction by sulfate-reducing bacteria and archaea, and assimilatory sulfate reduction by both prokaryotes and eukaryotes excluding animals.

Reactions:
- 3'-Phosphoadenylyl sulfate => Sulfite. Thioredoxin + 3'-Phosphoadenylyl sulfate <=> Thioredoxin disulfide + Sulfite + Adenosine 3',5'-bisphosphate (R02021, EC 1.8.4.8). Catalysed by phosphoadenosine phosphosulfate reductase: K0C01_05410.
- Hydrogen sulfide => L-Cysteine. O-Acetyl-L-serine + Hydrogen sulfide <=> L-Cysteine + Acetate (R00897, EC 2.5.1.47). Catalysed by cysteine synthase: cysK (K0C01_06845), K0C01_06965, K0C01_08955.

Modules complete in this genome:
- Cysteine biosynthesis, serine => cysteine (M00021)
